2,4-dinitrotoluene degradation in Diaphorobacter nitroreducens
Subsystem of Diaphorobacter-nitroreducens (paromita98/RECONSTRUCTION-OF-GENOME-SCALE-METABOLIC-MODEL), a genome-scale metabolic model of Diaphorobacter nitroreducens. It holds 3 reactions and 6 genes.

1. 2-Methyl-3-oxopropanoate:NAD+ oxidoreductase (CoA-propanoylating) (rxn00671_c0), EC 1.2.1.27
   NAD + CoA + 3-Oxo-2-methylpropanoate → CO2 + NADH + Propionyl-CoA  (cytosol)
   Genes: NZ_CP016278_1_1112612_1114045 or NZ_CP016278_1_1146172_1147626 or NZ_CP016278_1_2094797_2096215 or NZ_CP016278_1_2209637_2208204 or NZ_CP016278_1_3296503_3295067 or NZ_CP016278_1_747386_745956
   KEGG R00922; MetaNetX MNXR101662

2. 3-Oxopropanoate:NAD+ oxidoreductase (decarboxylating, CoA-acetylating) (rxn02424_c0), EC 1.2.1.27
   H2O + NAD + CoA + 3-Oxo-2-methylpropanoate → H+ + NADH + H2CO3 + Propionyl-CoA  (cytosol)
   Genes: NZ_CP016278_1_1112612_1114045 or NZ_CP016278_1_1146172_1147626 or NZ_CP016278_1_2094797_2096215 or NZ_CP016278_1_2209637_2208204 or NZ_CP016278_1_3296503_3295067 or NZ_CP016278_1_747386_745956

3. (S)-Methylmalonate semialdehyde:NAD+ oxidoreductase (CoA-propanoylating) (rxn15094_c0), EC 1.2.1.27
   NAD + CoA + (2S)-2-methyl-3-oxopropanoate → CO2 + NADH + Propionyl-CoA  (cytosol)
   Genes: NZ_CP016278_1_1112612_1114045 or NZ_CP016278_1_1146172_1147626 or NZ_CP016278_1_2094797_2096215 or NZ_CP016278_1_2209637_2208204 or NZ_CP016278_1_3296503_3295067 or NZ_CP016278_1_747386_745956